One subsystem of Generated from BioCyc Pathway/Genome Database (SystemsBioinformatics/pub-data), a genome-scale metabolic model of an organism or community that the file does not name: 5 reactions and 4 genes.
The model file names no subsystems; reactions are grouped by the subsystem or pathway that their identifiers have in BiGG, VMH, KEGG or MetaCyc, so a group may be only a fragment of its pathway.

1. D-Ribulose-5-phosphate 3-epimerase, EC 5.1.3.1
   D-ribulose 5-phosphate -> D-xylulose 5-phosphate  (CCO-CYTOSOL)
   Genes: BP3266
   Note: BIOCYC: RIBULP3EPIM-RXN

2. 1TRANSKETO-RXN, EC 2.2.1.1
   D-ribose 5-phosphate + D-xylulose 5-phosphate -> D-sedoheptulose 7-phosphate + D-glyceraldehyde 3-phosphate  (CCO-CYTOSOL)
   Genes: BP0999
   Note: BIOCYC: 1TRANSKETO-RXN

3. Sedoheptulose-7-phosphate:D-glyceraldehyde-3-phosphate, EC 2.2.1.2
   D-sedoheptulose 7-phosphate + D-glyceraldehyde 3-phosphate -> beta-D-fructofuranose 6-phosphate + D-erythrose 4-phosphate  (CCO-CYTOSOL)
   Genes: BP1451
   Note: BIOCYC: TRANSALDOL-RXN

4. 2TRANSKETO-RXN, EC 2.2.1.1
   D-xylulose 5-phosphate + D-erythrose 4-phosphate -> beta-D-fructofuranose 6-phosphate + D-glyceraldehyde 3-phosphate  (CCO-CYTOSOL)
   Genes: BP0999
   Note: BIOCYC: 2TRANSKETO-RXN

5. D-Ribose-5-phosphate ketol-isomerase, EC 5.3.1.6
   D-ribulose 5-phosphate -> D-ribose 5-phosphate  (CCO-CYTOSOL)
   Genes: BP2339
   Note: BIOCYC: RIB5PISOM-RXN

Genes: BP1451, BP3266, BP0999, BP2339

Subsystem: pentose phosphate pathway (non-oxidative branch)